Pathway: Inositol phosphate metabolism - Methylosinus sp. 3S-1
KEGG pathway myss00562
Organism: Methylosinus sp. 3S-1 (Prokaryotes > Bacteria > Alphaproteobacteria > Methylosinus)
Derived from the reference map by orthology, which does not show that the pathway is active here.
Only part of this genome's gene assignments is listed here.
Class: Metabolism > Carbohydrate metabolism

Reactions
- 1-Phosphatidyl-D-myo-inositol => Inositol 1-phosphate. 1-Phosphatidyl-D-myo-inositol + H2O <=> Inositol 1-phosphate + 1,2-Diacyl-sn-glycerol (R03332, EC 3.1.4.3). Catalysed by phospholipase C: Ms3S1_09500.
- Glycerone phosphate => D-Glyceraldehyde 3-phosphate. D-Glyceraldehyde 3-phosphate <=> Glycerone phosphate (R01015, EC 5.3.1.1). Catalysed by triosephosphate isomerase (TIM): tpiA (Ms3S1_02690).
